Glycine, serine and threonine metabolism in Lactiplantibacillus plantarum WCFS1
Subsystem of model_lp12 (SystemsBioinformatics/pub-data), a genome-scale metabolic model of Lactiplantibacillus plantarum WCFS1. It holds 16 reactions and 20 genes.

reaction | equation | compartment | EC | gene rule | PMID
006919: R01771 (ATP+L-Homoserine<=>ADP+O-Phospho-L-homoserine) | L-Homoserine + ATP <=> ADP + O-Phospho-L-homoserine | C 00001 | - | lp_0572 | -
003000: R01514 (ATP+D-Glycerate<=>ADP+3-Phospho-D-glycerate) | D-Glycerate + ATP <=> 3-Phospho-D-glycerate + ADP | C 00001 | - | lp_3266 | -
002991: R01518 (2-Phospho-D-glycerate<=>3-Phospho-D-glycerate) | 2-Phospho-D-glycerate <=> 3-Phospho-D-glycerate | C 00001 | - | lp_0597 or lp_0205 | -
002999: R01513 (3-Phospho-D-glycerate+NAD+<=>3-Phosphonooxypyruvate+NADH+H+) | 3-Phospho-D-glycerate + NAD+ <=> 3-Phosphonooxypyruvate + H+ + NADH | C 00001 | - | lp_0203 | -
006220: R04173 (O-Phospho-L-serine+2-Oxoglutarate<=>3-Phosphonooxypyruvate+L-Glutamate) | O-Phospho-L-serine + 2-Oxoglutarate <=> 3-Phosphonooxypyruvate + L-Glutamate | C 00001 | - | lp_0204 | -
004869: R03815 (Dihydrolipoylprotein+NAD+<=>Lipoylprotein+NADH+H+) | Dihydrolipoylprotein + NAD+ <=> Lipoylprotein + H+ + NADH | C 00001 | - | lp_2151 | -
003561: R02722 (L-Serine+Indoleglycerolphosphate<=>L-Tryptophan+D-Glyceraldehyde3-phosphate+H2O) | Indoleglycerol phosphate + L-Serine <=> D-Glyceraldehyde 3-phosphate + L-Tryptophan + H2O | C 00001 | - | lp_1657 or lp_1658 | -
006884: R01773 (L-Homoserine+NAD+<=>L-Aspartate4-semialdehyde+NADH+H+) | L-Homoserine + NAD+ <=> L-Aspartate 4-semialdehyde + H+ + NADH | C 00001 | - | lp_0571 or lp_2535 | -
001098: R02291 (L-Aspartate4-semialdehyde+Orthophosphate+NADP+<=>4-Phospho-L-aspartate+NADPH+H+) | L-Aspartate 4-semialdehyde + NADP+ + Orthophosphate <=> 4-Phospho-L-aspartate + NADPH + H+ | C 00001 | - | lp_2570 or lp_1346 | -
007146: R00480 (ATP+L-Aspartate<=>ADP+4-Phospho-L-aspartate) | L-Aspartate + ATP <=> ADP + 4-Phospho-L-aspartate | C 00001 | - | lp_0979 or lp_2308 | -
006886: R01775 (L-Homoserine+NADP+<=>L-Aspartate4-semialdehyde+NADPH+H+) | L-Homoserine + NADP+ <=> L-Aspartate 4-semialdehyde + NADPH + H+ | C 00001 | - | lp_0571 or lp_2535 | -
000593: R08557 (Choline+NAD+<=>Betainealdehyde+NADH+H+) | Choline + NAD+ <=> Betaine aldehyde + H+ + NADH | C 00001 | - | lp_2873 or lp_1665 | -
000597: R08558 (Choline+NADP+<=>Betainealdehyde+NADPH+H+) | Choline + NADP+ <=> Betaine aldehyde + NADPH + H+ | C 00001 | - | lp_2873 or lp_1665 | -
000169: R03758 (Aminoacetone+CO2<=>L-2-Amino-3-oxobutanoicacid) | CO2 + Aminoacetone <=> L-2-Amino-3-oxobutanoic acid | C 00001 | - | - | -
002963: R00221 (D-Serine<=>Pyruvate+Ammonia) | D-Serine <=> Pyruvate + Ammonia | C 00001 | - | lp_2776 | -
002962: R00220 (L-Serine<=>Pyruvate+Ammonia) | L-Serine <=> Pyruvate + Ammonia | C 00001 | - | lp_0506 or lp_0505 | -